Glycerophospholipid metabolism in Enterococcus faecalis SF26630
Subsystem of AGORA2 Enterococcus faecalis SF26630, a genome-scale metabolic model of Enterococcus faecalis SF26630, version 2.01. It holds 155 reactions and 20 genes.

1. 14-methyl-hexa-decanoyl-ACP[acyl-carrier-protein] transferase, EC 2.3.1.180
   14-methyl-hexa-decanoyl-ACP + CoA ⇌ acyl carrier protein + fa12coa,Anteiso-C17:0 CoA Anteisoheptadecanoyl-CoA  (cytosol)
   Genes: UCE_RS17950

2. 2-methylbutanoyl-CoA[acyl-carrier-protein] transferase, EC 2.3.1.180
   2-methylbutanoyl-CoA(4-) + acyl carrier protein ⇌ 2-methylbutanoyl-ACP,2-methylbutyryl-ACP + CoA  (cytosol)
   Genes: UCE_RS17950

3. 12-methyl-tetra-decanoyl-ACP[acyl-carrier-protein] transferase, EC 2.3.1.180
   12-methyl-tetra-decanoyl-ACP + CoA ⇌ acyl carrier protein + fa4coa,Anteiso-C15:0 CoA Anteisopentadecanoyl-CoA  (cytosol)
   Genes: UCE_RS17950

4. 2-methylpropionyl-CoA[acyl-carrier-protein] transferase, EC 2.3.1.180
   acyl carrier protein + isobutyryl-CoA(4-) ⇌ 2-methylpropionyl-ACP,isobutyryl-ACP + CoA  (cytosol)
   Genes: UCE_RS17950

5. 14-methyl-pentadecanoyl-ACP[acyl-carrier-protein] transferase, EC 2.3.1.180
   14-methyl-pentadecanoyl-ACP + CoA ⇌ acyl carrier protein + fa6coa,Iso-C16:0 CoA Isohexadecanoyl-CoA  (cytosol)
   Genes: UCE_RS17950

6. 15-methyl-hexa-decanoyl-ACP[acyl-carrier-protein] transferase, EC 2.3.1.180
   15-methyl-hexa-decanoyl-ACP + CoA ⇌ acyl carrier protein + fa11coa, Iso-C17:0 CoA Isoheptadecanoyl-CoA  (cytosol)
   Genes: UCE_RS17950

7. 13-methyl-tetra-decanoyl-ACP[acyl-carrier-protein] transferase, EC 2.3.1.180
   13-methyl-tetra-decanoyl-ACP + CoA ⇌ acyl carrier protein + fa3coa,Iso-C15:0 CoA Isopentadecanoyl-CoA  (cytosol)
   Genes: UCE_RS17950

8. 12-methyl-tridecanoyl-ACP[acyl-carrier-protein] transferase, EC 2.3.1.180
   12-methyl-tridecanoyl-ACP + CoA ⇌ acyl carrier protein + fa1coa,Iso-C14:0 CoA Isotetradecanoyl-CoA  (cytosol)
   Genes: UCE_RS17950

9. 3-methylbutanoyl-CoA[acyl-carrier-protein] transferase, EC 2.3.1.180
   acyl carrier protein + Isovaleryl-CoA ⇌ 3-methylbutanoyl-ACP,isovaleryl-ACP + CoA  (cytosol)
   Genes: UCE_RS17950

10. hexadecanoyl-ACP[acyl-carrier-protein] transferase, EC 2.3.1.180
   CoA + Palmitoyl-ACP (n-C16:0ACP) ⇌ acyl carrier protein + Palmitoyl-CoA (n-C16:0CoA)  (cytosol)
   Genes: UCE_RS17950

11. stearyl-ACP[acyl-carrier-protein] transferase, EC 2.3.1.180
   CoA + Octadecanoyl-ACP (n-C18:0ACP) ⇌ acyl carrier protein + Stearoyl-CoA (n-C18:0CoA)  (cytosol)
   Genes: UCE_RS17950

12. tetradecanoyl-ACP[acyl-carrier-protein] transferase, EC 2.3.1.180
   CoA + Myristoyl-ACP (n-C14:0ACP) ⇌ acyl carrier protein + Tetradecanoyl-CoA (n-C14:0CoA)  (cytosol)
   Genes: UCE_RS17950

13. myristoyl-1-acylglycerol-3-phosphate O-acyltransferase, EC 2.3.1.51
   1-tetradecanoyl-sn-glycerol 3-phosphate + Tetradecanoyl-CoA (n-C14:0CoA) → CoA + 1,2-ditetradecanoyl-sn-glycerol 3-phosphate  (cytosol)
   Genes: UCE_RS17050

14. CDP-diacylglycerol synthetase (n-C14:0), EC 2.7.7.41
   CTP + H+ + 1,2-ditetradecanoyl-sn-glycerol 3-phosphate → CDP-1,2-ditetradecanoylglycerol + Diphosphate  (cytosol)
   Genes: UCE_RS15995

15. Phosphatidylglycerol synthase (n-C14:0), EC 2.7.8.5
   CDP-1,2-ditetradecanoylglycerol + Glycerol 3-phosphate → CMP + H+ + Phosphatidylglycerophosphate (ditetradecanoyl, n-C14:0)  (cytosol)
   Genes: UCE_RS19255

16. stearoyl-1-acylglycerol-3-phosphate O-acyltransferase, EC 2.3.1.51
   1-octadecanoyl-sn-glycerol 3-phosphate + Stearoyl-CoA (n-C18:0CoA) → CoA + 1,2-dioctadecanoyl-sn-glycerol 3-phosphate  (cytosol)
   Genes: UCE_RS17050

17. CDP-diacylglycerol synthetase (n-C18:0), EC 2.7.7.41
   CTP + H+ + 1,2-dioctadecanoyl-sn-glycerol 3-phosphate → CDP-1,2-dioctadecanoylglycerol + Diphosphate  (cytosol)
   Genes: UCE_RS15995

18. Phosphatidylglycerol synthase (n-C18:0), EC 2.7.8.5
   CDP-1,2-dioctadecanoylglycerol + Glycerol 3-phosphate → CMP + H+ + Phosphatidylglycerophosphate (dioctadecanoyl, n-C18:0)  (cytosol)
   Genes: UCE_RS19255

19. phosphatidylglycerol phosphate phosphatase (n-C18:0), EC 3.1.3.27
   H2O + Phosphatidylglycerophosphate (dioctadecanoyl, n-C18:0) → Phosphatidylglycerol (dioctadecanoyl, n-C18:0) + phosphate  (cytosol)

20. stearoyl-cardiolipin synthase, EC 2.7.8.-
   2 Phosphatidylglycerol (dioctadecanoyl, n-C18:0) ⇌ cardiolipin (tetraoctadecanoyl, n-C18:0) + Glycerol  (cytosol)
   Genes: UCE_RS07330 or UCE_RS11780

21. myristoyl-cardiolipin synthase, EC 2.7.8.-
   2 Phosphatidylglycerol (ditetradecanoyl, n-C14:0) ⇌ cardiolipin (tetratetradecanoyl, n-C14:0) + Glycerol  (cytosol)
   Genes: UCE_RS11780 or UCE_RS07330

22. palmitoyl-cardiolipin synthase, EC 2.7.8.-
   2 Phosphatidylglycerol (dihexadecanoyl, n-C16:0) ⇌ cardiolipin (tetrahexadecanoyl, n-C16:0) + Glycerol  (cytosol)
   Genes: UCE_RS07330 or UCE_RS11780

23. anteisopentadecanoyl-cardiolipin synthase, EC 2.7.8.-
   2 Phosphatidylglycerol (12-methyl-tetradecanoyl, anteiso-C15) ⇌ cardiolipin (12-methyl-tetradecanoyl, anteiso-C15) + Glycerol  (cytosol)
   Genes: UCE_RS07330 or UCE_RS11780

24. anteisoheptadecanoyl-cardiolipin synthase, EC 2.7.8.-
   2 Phosphatidylglycerol (14-methyl-hexadecanoyl, anteiso-C17) ⇌ cardiolipin (14-methyl-hexadecanoyl, anteiso-C17) + Glycerol  (cytosol)
   Genes: UCE_RS11780 or UCE_RS07330

25. isotetradecanoyl-cardiolipin synthase, EC 2.7.8.-
   2 Phosphatidylglycerol (12-methyltridecanoyl, iso-C14) ⇌ cardiolipin (12-methyl-tridecanoyl, iso-C14) + Glycerol  (cytosol)
   Genes: UCE_RS11780 or UCE_RS07330

26. isopentadecanoyl-cardiolipin synthase, EC 2.7.8.-
   2 Phosphatidylglycerol (13-methyltetradecanoyl, iso-C15) ⇌ cardiolipin (13-methyl-tetradecanoyl, iso-C15) + Glycerol  (cytosol)
   Genes: UCE_RS11780 or UCE_RS07330

27. isohexadecanoyl-cardiolipin synthase, EC 2.7.8.-
   2 Phosphatidylglycerol (14-methylpentadecanoyl, iso-C16) ⇌ cardiolipin (14-methyl-pentadecanoyl, iso-C16) + Glycerol  (cytosol)
   Genes: UCE_RS11780 or UCE_RS07330

28. isoheptadecanoyl-cardiolipin synthase, EC 2.7.8.-
   2 Phosphatidylglycerol (15-methyl-hexadecanoyl, iso-C17) ⇌ cardiolipin (15-methyl-hexadecanoyl, iso-C17) + Glycerol  (cytosol)
   Genes: UCE_RS07330 or UCE_RS11780

29. Glycerol dehydrogenase, EC 1.1.1.6
   Glycerol + NAD+ → glycerone + H+ + NADH  (cytosol)
   Genes: UCE_RS10925 or UCE_RS19230

30. Glycerol Kinase, EC 2.7.1.30
   ATP + Glycerol → ADP + Glycerol 3-phosphate + H+  (cytosol)
   Genes: UCE_RS13285

31. glycerol-3-phosphate acyltransferase (C12:0), EC 2.3.1.15
   Dodecanoyl-ACP (n-C12:0ACP) + Glycerol 3-phosphate → 1-acyl-sn-glycerol 3-phosphate(2-) + acyl carrier protein  (cytosol)
   Genes: UCE_RS19095 and UCE_RS11935

32. 1-tetradecanoyl-sn-glycerol 3-phosphate O-acyltransferase (n-C12:0), EC 2.3.1.51
   1-acyl-sn-glycerol 3-phosphate(2-) + Dodecanoyl-ACP (n-C12:0ACP) → acyl carrier protein + 1,2-didodecanoyl-sn-glycerol 3-phosphate  (cytosol)
   Genes: UCE_RS17050

33. CDP-diacylglycerol synthetase (n-C12:0), EC 2.7.7.41
   CTP + H+ + 1,2-didodecanoyl-sn-glycerol 3-phosphate → CDP-1,2-didodecanoylglycerol + Diphosphate  (cytosol)
   Genes: UCE_RS15995

34. Phosphatidylglycerol synthase (n-C12:0), EC 2.7.8.5
   CDP-1,2-didodecanoylglycerol + Glycerol 3-phosphate → CMP + H+ + Phosphatidylglycerophosphate (didodecanoyl, n-C12:0)  (cytosol)
   Genes: UCE_RS19255

35. Lysophospholipase L1 (2-acylglycerophosphotidate, n-C12:0), EC 3.1.1.5
   1-acyl-sn-glycerol 3-phosphate(2-) + H2O → laurate + Glycerol 3-phosphate + H+  (cytosol)
   Genes: UCE_RS04535

36. glycerol-3-phosphate acyltransferase (C14:0), EC 2.3.1.15
   Glycerol 3-phosphate + Myristoyl-ACP (n-C14:0ACP) → 1-tetradecanoyl-sn-glycerol 3-phosphate + acyl carrier protein  (cytosol)
   Genes: UCE_RS11935 and UCE_RS19095

37. 1-tetradecanoyl-sn-glycerol 3-phosphate O-acyltransferase (n-C14:0), EC 2.3.1.51
   1-tetradecanoyl-sn-glycerol 3-phosphate + Myristoyl-ACP (n-C14:0ACP) → acyl carrier protein + 1,2-ditetradecanoyl-sn-glycerol 3-phosphate  (cytosol)
   Genes: UCE_RS17050

38. Lysophospholipase L1 (2-acylglycerophosphotidate, n-C14:0), EC 3.1.1.5
   1-tetradecanoyl-sn-glycerol 3-phosphate + H2O → Glycerol 3-phosphate + H+ + tetradecanoate (n-C14:0)  (cytosol)
   Genes: UCE_RS04535

39. glycerol-3-phosphate acyltransferase (C14:1), EC 2.3.1.15
   Glycerol 3-phosphate + cis-tetradec-7-enoyl-[acyl-carrier protein] (n-C14:1) → 1-tetradec-7-enoyl-sn-glycerol 3-phosphate + acyl carrier protein  (cytosol)
   Genes: UCE_RS11935 and UCE_RS19095

40. 1-tetradec-7-enoyl-sn-glycerol 3-phosphate O-acyltransferase (n-C14:1), EC 2.3.1.51
   1-tetradec-7-enoyl-sn-glycerol 3-phosphate + cis-tetradec-7-enoyl-[acyl-carrier protein] (n-C14:1) → acyl carrier protein + 1,2-ditetradec-7-enoyl-sn-glycerol 3-phosphate  (cytosol)
   Genes: UCE_RS17050

41. CDP-diacylglycerol synthetase (n-C14:1), EC 2.7.7.41
   CTP + H+ + 1,2-ditetradec-7-enoyl-sn-glycerol 3-phosphate → CDP-1,2-ditetradec-7-enoylglycerol + Diphosphate  (cytosol)
   Genes: UCE_RS15995

42. Phosphatidylglycerol synthase (n-C14:1), EC 2.7.8.5
   CDP-1,2-ditetradec-7-enoylglycerol + Glycerol 3-phosphate → CMP + H+ + Phosphatidylglycerophosphate (ditetradec-7-enoyl, n-C14:1)  (cytosol)
   Genes: UCE_RS19255

43. Lysophospholipase L1 (2-acylglycerophosphotidate, n-C14:1), EC 3.1.1.5
   1-tetradec-7-enoyl-sn-glycerol 3-phosphate + H2O → Glycerol 3-phosphate + H+ + tetradecenoate (n-C14:1)  (cytosol)
   Genes: UCE_RS04535

44. glycerol-3-phosphate acyltransferase (C16:0), EC 2.3.1.15
   Glycerol 3-phosphate + Palmitoyl-ACP (n-C16:0ACP) → 1-hexadecanoyl-sn-glycerol 3-phosphate + acyl carrier protein  (cytosol)
   Genes: UCE_RS11935 and UCE_RS19095

45. palmitoyl-1-acylglycerol-3-phosphate O-acyltransferase, EC 2.3.1.51
   1-hexadecanoyl-sn-glycerol 3-phosphate + Palmitoyl-CoA (n-C16:0CoA) → CoA + 1,2-dihexadecanoyl-sn-glycerol 3-phosphate  (cytosol)
   Genes: UCE_RS17050

46. CDP-diacylglycerol synthetase (n-C16:0), EC 2.7.7.41
   CTP + H+ + 1,2-dihexadecanoyl-sn-glycerol 3-phosphate → CDP-1,2-dihexadecanoylglycerol + Diphosphate  (cytosol)
   Genes: UCE_RS15995

47. Phosphatidylglycerol synthase (n-C16:0), EC 2.7.8.5
   CDP-1,2-dihexadecanoylglycerol + Glycerol 3-phosphate → CMP + H+ + Phosphatidylglycerophosphate (dihexadecanoyl, n-C16:0)  (cytosol)
   Genes: UCE_RS19255

48. 1-hexadecanoyl-sn-glycerol 3-phosphate O-acyltransferase (n-C16:0), EC 2.3.1.51
   1-hexadecanoyl-sn-glycerol 3-phosphate + Palmitoyl-ACP (n-C16:0ACP) → acyl carrier protein + 1,2-dihexadecanoyl-sn-glycerol 3-phosphate  (cytosol)
   Genes: UCE_RS17050

49. Lysophospholipase L1 (2-acylglycerophosphotidate, n-C16:0), EC 3.1.1.5
   1-hexadecanoyl-sn-glycerol 3-phosphate + H2O → Glycerol 3-phosphate + H+ + Hexadecanoate (n-C16:0)  (cytosol)
   Genes: UCE_RS04535

50. glycerol-3-phosphate acyltransferase (C16:1), EC 2.3.1.15
   Glycerol 3-phosphate + cis-hexadec-9-enoyl-[acyl-carrier protein] (n-C16:1) → 1-hexadec-9-enoyl-sn-glycerol 3-phosphate + acyl carrier protein  (cytosol)
   Genes: UCE_RS19095 and UCE_RS11935

51. 1-hexadec-7-enoyl-sn-glycerol 3-phosphate O-acyltransferase (n-C16:1), EC 2.3.1.51
   1-hexadec-9-enoyl-sn-glycerol 3-phosphate + cis-hexadec-9-enoyl-[acyl-carrier protein] (n-C16:1) → acyl carrier protein + 1,2-dihexadec-9-enoyl-sn-glycerol 3-phosphate  (cytosol)
   Genes: UCE_RS17050

52. CDP-diacylglycerol synthetase (n-C16:1), EC 2.7.7.41
   CTP + H+ + 1,2-dihexadec-9-enoyl-sn-glycerol 3-phosphate → CDP-1,2-dihexadec-9-enoylglycerol + Diphosphate  (cytosol)
   Genes: UCE_RS15995

53. Phosphatidylglycerol synthase (n-C16:1), EC 2.7.8.5
   CDP-1,2-dihexadec-9-enoylglycerol + Glycerol 3-phosphate → CMP + H+ + Phosphatidylglycerophosphate (dihexadec-9-enoyl, n-C16:1)  (cytosol)
   Genes: UCE_RS19255

54. Lysophospholipase L1 (2-acylglycerophosphotidate, n-C16:1), EC 3.1.1.5
   1-hexadec-9-enoyl-sn-glycerol 3-phosphate + H2O → Glycerol 3-phosphate + H+ + Hexadecenoate (n-C16:1)  (cytosol)
   Genes: UCE_RS04535

55. glycerol-3-phosphate acyltransferase (C18:0), EC 2.3.1.15
   Glycerol 3-phosphate + Octadecanoyl-ACP (n-C18:0ACP) → 1-octadecanoyl-sn-glycerol 3-phosphate + acyl carrier protein  (cytosol)
   Genes: UCE_RS19095 and UCE_RS11935

56. 1-octadecanoyl-sn-glycerol 3-phosphate O-acyltransferase (n-C18:0), EC 2.3.1.51
   1-octadecanoyl-sn-glycerol 3-phosphate + Octadecanoyl-ACP (n-C18:0ACP) → acyl carrier protein + 1,2-dioctadecanoyl-sn-glycerol 3-phosphate  (cytosol)
   Genes: UCE_RS17050

57. Phosphatidate phosphatase (n-C18:0), EC 3.1.3.4
   H2O + 1,2-dioctadecanoyl-sn-glycerol 3-phosphate → 1,2-Diacyl-sn-glycerol (dioctadecanoyl, n-C18:0) + phosphate  (cytosol)

58. diacylglycerol kinase (n-C18:0), EC 2.7.1.107
   1,2-Diacyl-sn-glycerol (dioctadecanoyl, n-C18:0) + ATP → ADP + H+ + 1,2-dioctadecanoyl-sn-glycerol 3-phosphate  (cytosol)
   Genes: UCE_RS15590

59. Lysophospholipase L1 (2-acylglycerophosphotidate, n-C18:0), EC 3.1.1.5
   1-octadecanoyl-sn-glycerol 3-phosphate + H2O → Glycerol 3-phosphate + H+ + octadecanoate (n-C18:0)  (cytosol)
   Genes: UCE_RS04535

60. glycerol-3-phosphate acyltransferase (C18:1), EC 2.3.1.15
   Glycerol 3-phosphate + cis-octadec-11-enoyl-[acyl-carrier protein] (n-C18:1) → 1-octadec-11-enoyl-sn-glycerol 3-phosphate + acyl carrier protein  (cytosol)
   Genes: UCE_RS19095 and UCE_RS11935

61. 1-octadec-7-enoyl-sn-glycerol 3-phosphate O-acyltransferase (n-C18:1), EC 2.3.1.51
   1-octadec-11-enoyl-sn-glycerol 3-phosphate + cis-octadec-11-enoyl-[acyl-carrier protein] (n-C18:1) → acyl carrier protein + 1,2-dioctadec-11-enoyl-sn-glycerol 3-phosphate  (cytosol)
   Genes: UCE_RS17050

62. CDP-diacylglycerol synthetase (n-C18:1), EC 2.7.7.41
   CTP + H+ + 1,2-dioctadec-11-enoyl-sn-glycerol 3-phosphate → CDP-1,2-dioctadec-11-enoylglycerol + Diphosphate  (cytosol)
   Genes: UCE_RS15995

63. Phosphatidylglycerol synthase (n-C18:1), EC 2.7.8.5
   CDP-1,2-dioctadec-11-enoylglycerol + Glycerol 3-phosphate → CMP + H+ + Phosphatidylglycerophosphate (dioctadec-11-enoyl, n-C18:1)  (cytosol)
   Genes: UCE_RS19255

64. Lysophospholipase L1 (2-acylglycerophosphotidate, n-C18:1), EC 3.1.1.5
   1-octadec-11-enoyl-sn-glycerol 3-phosphate + H2O → Glycerol 3-phosphate + H+ + octadecenoate (n-C18:1)  (cytosol)
   Genes: UCE_RS04535

65. anteisopentadecanoyl-glycerol-3-phosphate O-acyltransferase, EC 2.3.1.15
   fa4coa,Anteiso-C15:0 CoA Anteisopentadecanoyl-CoA + Glycerol 3-phosphate + H+ → 1-anteisopentadecanoyl-sn-glycerol 3-phosphate (12-methyl-tetradecanoyl, anteiso-C15) + CoA  (cytosol)
   Genes: UCE_RS11935 and UCE_RS19095

66. anteisopentadecanoyl-1-acylglycerol-3-phosphate O-acyltransferase, EC 2.3.1.51
   1-anteisopentadecanoyl-sn-glycerol 3-phosphate (12-methyl-tetradecanoyl, anteiso-C15) + fa4coa,Anteiso-C15:0 CoA Anteisopentadecanoyl-CoA → CoA + H+ + 1,2-dianteisopentadecanoyl-sn-glycerol 3-phosphate (12-methyl-tetradecanoyl, anteiso-C15)  (cytosol)
   Genes: UCE_RS17050

67. anteisopentadecanoyl-phosphatidate cytidylyltransferase, EC 2.7.7.41
   CTP + H+ + 1,2-dianteisopentadecanoyl-sn-glycerol 3-phosphate (12-methyl-tetradecanoyl, anteiso-C15) → CDP-1,2-dianteisopentadecanoylglycerol (12-methyl-tetradecanoyl, anteiso-C15) + Diphosphate  (cytosol)
   Genes: UCE_RS15995

68. anteisopentadecanoyl-CDPdiacylglycerolsn-glycerol-3-phosphate 3-phosphatidyltransferase, EC 2.7.8.5
   CDP-1,2-dianteisopentadecanoylglycerol (12-methyl-tetradecanoyl, anteiso-C15) + Glycerol 3-phosphate → CMP + H+ + Phosphatidylglycerophosphate (12-methyl-tetradecanoyl, anteiso-C15)  (cytosol)
   Genes: UCE_RS19255

69. anteisoheptadecanoyl-glycerol-3-phosphate O-acyltransferase, EC 2.3.1.15
   fa12coa,Anteiso-C17:0 CoA Anteisoheptadecanoyl-CoA + Glycerol 3-phosphate → 1-anteisoheptadecanoyl-sn-glycerol 3-phosphate (14-methyl-hexadecanoyl, anteiso-C17) + CoA  (cytosol)
   Genes: UCE_RS19095 and UCE_RS11935

70. anteisoheptadecanoyl-1-acylglycerol-3-phosphate O-acyltransferase, EC 2.3.1.51
   1-anteisoheptadecanoyl-sn-glycerol 3-phosphate (14-methyl-hexadecanoyl, anteiso-C17) + fa12coa,Anteiso-C17:0 CoA Anteisoheptadecanoyl-CoA → CoA + 1,2-dianteisoheptadecanoyl-sn-glycerol 3-phosphate (14-methyl-hexadecanoyl, anteiso-C17)  (cytosol)
   Genes: UCE_RS17050

71. anteisoheptadecanoyl-phosphatidate cytidylyltransferase, EC 2.7.7.41
   CTP + H+ + 1,2-dianteisoheptadecanoyl-sn-glycerol 3-phosphate (14-methyl-hexadecanoyl, anteiso-C17) → CDP-1,2-dianteisoheptadecanoylglycerol (14-methyl-hexadecanoyl, anteiso-C17) + Diphosphate  (cytosol)
   Genes: UCE_RS15995

72. anteisoheptadecanoyl-CDPdiacylglycerolsn-glycerol-3-phosphate 3-phosphatidyltransferase, EC 2.7.8.5
   CDP-1,2-dianteisoheptadecanoylglycerol (14-methyl-hexadecanoyl, anteiso-C17) + Glycerol 3-phosphate → CMP + H+ + Phosphatidylglycerophosphate (14-methyl-hexadecanoyl, anteiso-C17)  (cytosol)
   Genes: UCE_RS19255

73. anteisoheptadecanoyl-Phosphatidylglycerophosphate phosphohydrolase, EC 3.1.3.27
   H2O + Phosphatidylglycerophosphate (14-methyl-hexadecanoyl, anteiso-C17) → Phosphatidylglycerol (14-methyl-hexadecanoyl, anteiso-C17) + phosphate  (cytosol)

74. anteisoheptadecanoyl-CDPdiacylglycerol-serine O-phosphatidyltransferase, EC 2.7.8.8
   CDP-1,2-dianteisoheptadecanoylglycerol (14-methyl-hexadecanoyl, anteiso-C17) + L-serine → CMP + H+ + Phosphatidylserine (14-methyl-hexadecanoyl, anteiso-C17)  (cytosol)

75. anteisoheptadecanoyl-phosphatidylserine decarboxylase, EC 4.1.1.65
   H+ + Phosphatidylserine (14-methyl-hexadecanoyl, anteiso-C17) → CO2 + Phosphatidylethanolamine (14-methyl-hexadecanoyl, anteiso-C17)  (cytosol)

76. anteisoheptadecanoyl-phosphatidic acid phosphatase, EC 3.1.3.4
   H2O + 1,2-dianteisoheptadecanoyl-sn-glycerol 3-phosphate (14-methyl-hexadecanoyl, anteiso-C17) → 1,2-Dianteisoheptadecanoyl-sn-glycerol + phosphate  (cytosol)

77. anteisoheptadecanoyl-UDP-glucosyltransferase (monoglucosyl)
   1,2-Dianteisoheptadecanoyl-sn-glycerol + UDPglucose ⇌ H+ + Monoglucosyl-1,2 dianteisoheptadecanoylglycerol + UDP  (cytosol)

78. anteisoheptadecanoyl-UDP-glucosyltransferase (diglucosyl)
   Monoglucosyl-1,2 dianteisoheptadecanoylglycerol + UDPglucose ⇌ Diglucosyl-1,2 dianteisoheptadecanoylglycerol + H+ + UDP  (cytosol)

79. anteisoheptadecanoyl-Diacylglycerol kinase, EC 2.7.1.107
   1,2-Dianteisoheptadecanoyl-sn-glycerol + ATP → ADP + H+ + 1,2-dianteisoheptadecanoyl-sn-glycerol 3-phosphate (14-methyl-hexadecanoyl, anteiso-C17)  (cytosol)
   Genes: UCE_RS15590

80. isotetradecanoyl-glycerol-3-phosphate O-acyltransferase, EC 2.3.1.15
   Glycerol 3-phosphate + H+ + fa1coa,Iso-C14:0 CoA Isotetradecanoyl-CoA → 1-isotetradecanoyl-sn-glycerol 3-phosphate (12-methyl-tridecanoyl, iso-C14) + CoA  (cytosol)
   Genes: UCE_RS11935 and UCE_RS19095

81. isotetradecanoyl-1-acylglycerol-3-phosphate O-acyltransferase, EC 2.3.1.51
   1-isotetradecanoyl-sn-glycerol 3-phosphate (12-methyl-tridecanoyl, iso-C14) + fa1coa,Iso-C14:0 CoA Isotetradecanoyl-CoA → CoA + H+ + 1,2-diisotetradecanoyl-sn-glycerol 3-phosphate (12-methyl-tridecanoyl, iso-C14)  (cytosol)
   Genes: UCE_RS17050

82. isotetradecanoyl-phosphatidate cytidylyltransferase, EC 2.7.7.41
   CTP + H+ + 1,2-diisotetradecanoyl-sn-glycerol 3-phosphate (12-methyl-tridecanoyl, iso-C14) → CDP-1,2-diisotetradecanoylglycerol (12-methyl-tridecanoyl, iso-C14) + Diphosphate  (cytosol)
   Genes: UCE_RS15995

83. isotetradecanoyl-CDPdiacylglycerolsn-glycerol-3-phosphate 3-phosphatidyltransferase, EC 2.7.8.5
   CDP-1,2-diisotetradecanoylglycerol (12-methyl-tridecanoyl, iso-C14) + Glycerol 3-phosphate → CMP + H+ + Phosphatidylglycerophosphate (12-methyltridecanoyl, iso-C14)  (cytosol)
   Genes: UCE_RS19255

84. isopentadecanoyl-glycerol-3-phosphate O-acyltransferase, EC 2.3.1.15
   Glycerol 3-phosphate + H+ + fa3coa,Iso-C15:0 CoA Isopentadecanoyl-CoA → 1-isopentadecanoyl-sn-glycerol 3-phosphate (13-methyl-tetradecanoyl, iso-C15) + CoA  (cytosol)
   Genes: UCE_RS11935 and UCE_RS19095

85. isopentadecanoyl-1-acylglycerol-3-phosphate O-acyltransferase, EC 2.3.1.51
   1-isopentadecanoyl-sn-glycerol 3-phosphate (13-methyl-tetradecanoyl, iso-C15) + fa3coa,Iso-C15:0 CoA Isopentadecanoyl-CoA → CoA + H+ + 1,2-diisopentadecanoyl-sn-glycerol 3-phosphate (13-methyl-tetradecanoyl, iso-C15)  (cytosol)
   Genes: UCE_RS17050

86. isopentadecanoyl-phosphatidate cytidylyltransferase, EC 2.7.7.41
   CTP + H+ + 1,2-diisopentadecanoyl-sn-glycerol 3-phosphate (13-methyl-tetradecanoyl, iso-C15) → CDP-1,2-diisopentadecanoylglycerol (13-methyl-tetradecanoyl, iso-C15) + Diphosphate  (cytosol)
   Genes: UCE_RS15995

87. isopentadecanoyl-CDPdiacylglycerolsn-glycerol-3-phosphate 3-phosphatidyltransferase, EC 2.7.8.5
   CDP-1,2-diisopentadecanoylglycerol (13-methyl-tetradecanoyl, iso-C15) + Glycerol 3-phosphate → CMP + H+ + Phosphatidylglycerophosphate (13-methyltetradecanoyl, iso-C15)  (cytosol)
   Genes: UCE_RS19255

88. isohexadecanoyl-glycerol-3-phosphate O-acyltransferase, EC 2.3.1.15
   Glycerol 3-phosphate + H+ + fa6coa,Iso-C16:0 CoA Isohexadecanoyl-CoA → 1-isohexadecanoyl-sn-glycerol 3-phosphate (14-methyl-pentadecanoyl, iso-C16) + CoA  (cytosol)
   Genes: UCE_RS11935 and UCE_RS19095

89. isohexadecanoyl-1-acylglycerol-3-phosphate O-acyltransferase, EC 2.3.1.51
   1-isohexadecanoyl-sn-glycerol 3-phosphate (14-methyl-pentadecanoyl, iso-C16) + fa6coa,Iso-C16:0 CoA Isohexadecanoyl-CoA → CoA + H+ + 1,2-diisohexadecanoyl-sn-glycerol 3-phosphate (14-methyl-pentadecanoyl, iso-C16)  (cytosol)
   Genes: UCE_RS17050

90. isohexadecanoyl-phosphatidate cytidylyltransferase, EC 2.7.7.41
   CTP + H+ + 1,2-diisohexadecanoyl-sn-glycerol 3-phosphate (14-methyl-pentadecanoyl, iso-C16) → CDP-1,2-diisohexadecanoylglycerol (14-methyl-pentadecanoyl, iso-C16) + Diphosphate  (cytosol)
   Genes: UCE_RS15995

91. isohexadecanoyl-CDPdiacylglycerolsn-glycerol-3-phosphate 3-phosphatidyltransferase, EC 2.7.8.5
   CDP-1,2-diisohexadecanoylglycerol (14-methyl-pentadecanoyl, iso-C16) + Glycerol 3-phosphate → CMP + H+ + Phosphatidylglycerophosphate (14-methylpentadecanoyl, iso-C16)  (cytosol)
   Genes: UCE_RS19255

92. isoheptadecanoyl-glycerol-3-phosphate O-acyltransferase, EC 2.3.1.15
   Glycerol 3-phosphate + fa11coa, Iso-C17:0 CoA Isoheptadecanoyl-CoA → 1-isoheptadecanoyl-sn-glycerol 3-phosphate (15-methyl-hexadecanoyl, iso-C17) + CoA  (cytosol)
   Genes: UCE_RS19095 and UCE_RS11935

93. isoheptadecanoyl-1-acylglycerol-3-phosphate O-acyltransferase, EC 2.3.1.51
   1-isoheptadecanoyl-sn-glycerol 3-phosphate (15-methyl-hexadecanoyl, iso-C17) + fa11coa, Iso-C17:0 CoA Isoheptadecanoyl-CoA → CoA + 1,2-diisoheptadecanoyl-sn-glycerol 3-phosphate (15-methyl-hexadecanoyl, iso-C17)  (cytosol)
   Genes: UCE_RS17050

94. isoheptadecanoyl-phosphatidate cytidylyltransferase, EC 2.7.7.41
   CTP + H+ + 1,2-diisoheptadecanoyl-sn-glycerol 3-phosphate (15-methyl-hexadecanoyl, iso-C17) → CDP-1,2-diisoheptadecanoylglycerol (15-methyl-hexadecanoyl, iso-C17) + Diphosphate  (cytosol)
   Genes: UCE_RS15995

95. isoheptadecanoyl-CDPdiacylglycerolsn-glycerol-3-phosphate 3-phosphatidyltransferase, EC 2.7.8.5
   CDP-1,2-diisoheptadecanoylglycerol (15-methyl-hexadecanoyl, iso-C17) + Glycerol 3-phosphate → CMP + H+ + Phosphatidylglycerophosphate (15-methyl-hexadecanoyl, iso-C17)  (cytosol)
   Genes: UCE_RS19255

96. isoheptadecanoyl-Phosphatidylglycerophosphate phosphohydrolase, EC 3.1.3.27
   H2O + Phosphatidylglycerophosphate (15-methyl-hexadecanoyl, iso-C17) → Phosphatidylglycerol (15-methyl-hexadecanoyl, iso-C17) + phosphate  (cytosol)

97. isoheptadecanoyl-CDPdiacylglycerol-serine O-phosphatidyltransferase, EC 2.7.8.8
   CDP-1,2-diisoheptadecanoylglycerol (15-methyl-hexadecanoyl, iso-C17) + L-serine → CMP + H+ + Phosphatidylserine (15-methyl-hexadecanoyl, iso-C17)  (cytosol)

98. isoheptadecanoyl-phosphatidylserine decarboxylase, EC 4.1.1.65
   H+ + Phosphatidylserine (15-methyl-hexadecanoyl, iso-C17) → CO2 + Phosphatidylethanolamine (15-methyl-hexadecanoyl, iso-C17)  (cytosol)

99. isoheptadecanoyl-phosphatidic acid phosphatase, EC 3.1.3.4
   H2O + 1,2-diisoheptadecanoyl-sn-glycerol 3-phosphate (15-methyl-hexadecanoyl, iso-C17) → 1,2-Diisoheptadecanoyl-sn-glycerol + phosphate  (cytosol)

100. isoheptadecanoyl-Diacylglycerol kinase, EC 2.7.1.107
   1,2-Diisoheptadecanoyl-sn-glycerol + ATP → ADP + H+ + 1,2-diisoheptadecanoyl-sn-glycerol 3-phosphate (15-methyl-hexadecanoyl, iso-C17)  (cytosol)
   Genes: UCE_RS15590

101. glycerol-3-phosphate cytidylyltransferase, EC 2.7.7.39
   CTP + Glycerol 3-phosphate + H+ → CDPglycerol + Diphosphate  (cytosol)
   Genes: UCE_RS10035

102. Glycerol-3-Phosphate Dehydrogenase (NAD), EC 1.1.1.94
   Glycerol 3-phosphate + NAD+ ⇌ Dihydroxyacetone phosphate + H+ + NADH  (cytosol)
   Genes: UCE_RS12435

103. Alkaline Phosphatase, EC 3.1.3.1
   Dihydroxyacetone phosphate + H2O → glycerone + phosphate  (cytosol)
   Genes: UCE_RS18430

104. glycerol-3-phosphate dehydrogenase (NADP), EC 1.1.1.94
   Glycerol 3-phosphate + NADP+ → Dihydroxyacetone phosphate + H+ + NADPH  (cytosol)
   Genes: UCE_RS12435

105. glycerol 3 phosphate oxidase, EC 1.1.3.21
   Glycerol 3-phosphate + O2 → Dihydroxyacetone phosphate + Hydrogen peroxide  (cytosol)
   Genes: UCE_RS13280

106. Phosphatidylserine syntase (n-C18:0), EC 2.7.8.8
   CDP-1,2-dioctadecanoylglycerol + L-serine → CMP + H+ + phosphatidylserine (dioctadecanoyl, n-C18:0)  (cytosol)

107. Phosphatidylserine decarboxylase (n-C18:0), EC 4.1.1.65
   H+ + phosphatidylserine (dioctadecanoyl, n-C18:0) → CO2 + phosphatidylethanolamine (dioctadecanoyl, n-C18:0)  (cytosol)

108. diacylglycerol kinase (n-C12:0), EC 2.7.1.107
   1,2-Diacyl-sn-glycerol (didodecanoyl, n-C12:0) + ATP → ADP + H+ + 1,2-didodecanoyl-sn-glycerol 3-phosphate  (cytosol)
   Genes: UCE_RS15590

109. diacylglycerol kinase (n-C14:0), EC 2.7.1.107
   1,2-Diacyl-sn-glycerol (ditetradecanoyl, n-C14:0) + ATP → ADP + H+ + 1,2-ditetradecanoyl-sn-glycerol 3-phosphate  (cytosol)
   Genes: UCE_RS15590

110. diacylglycerol kinase (n-C14:1), EC 2.7.1.107
   1,2-Diacyl-sn-glycerol (ditetradec-7-enoyl, n-C14:1) + ATP → ADP + H+ + 1,2-ditetradec-7-enoyl-sn-glycerol 3-phosphate  (cytosol)
   Genes: UCE_RS15590

111. diacylglycerol kinase (n-C16:0), EC 2.7.1.107
   1,2-Diacyl-sn-glycerol (dihexadecanoyl, n-C16:0) + ATP → ADP + H+ + 1,2-dihexadecanoyl-sn-glycerol 3-phosphate  (cytosol)
   Genes: UCE_RS15590

112. diacylglycerol kinase (n-C16:1), EC 2.7.1.107
   1,2-Diacyl-sn-glycerol (dihexadec-9-enoyl, n-C16:1) + ATP → ADP + H+ + 1,2-dihexadec-9-enoyl-sn-glycerol 3-phosphate  (cytosol)
   Genes: UCE_RS15590

113. diacylglycerol kinase (n-C18:1), EC 2.7.1.107
   1,2-Diacyl-sn-glycerol (dioctadec-11-enoyl, n-C18:1) + ATP → ADP + H+ + 1,2-dioctadec-11-enoyl-sn-glycerol 3-phosphate  (cytosol)
   Genes: UCE_RS15590

114. Glycerophosphodiester Phosphodiesterase (Glycerophosphocholine), EC 3.1.4.2, 3.1.4.46
   sn-Glycero-3-phosphocholine + H2O → Choline + Glycerol 3-phosphate + H+  (cytosol)
   Genes: UCE_RS14440 or UCE_RS13170 or UCE_RS08035

115. anteisopentadecanoyl-Diacylglycerol kinase, EC 2.7.1.107
   1,2-Dianteisopentadecanoyl-sn-glycerol + ATP → ADP + H+ + 1,2-dianteisopentadecanoyl-sn-glycerol 3-phosphate (12-methyl-tetradecanoyl, anteiso-C15)  (cytosol)
   Genes: UCE_RS15590

116. isohexadecanoyl-Diacylglycerol kinase, EC 2.7.1.107
   1,2-Diisohexadecanoyl-sn-glycerol + ATP → ADP + H+ + 1,2-diisohexadecanoyl-sn-glycerol 3-phosphate (14-methyl-pentadecanoyl, iso-C16)  (cytosol)
   Genes: UCE_RS15590

117. isopentadecanoyl-Diacylglycerol kinase, EC 2.7.1.107
   1,2-Diisopentadecanoyl-sn-glycerol + ATP → ADP + H+ + 1,2-diisopentadecanoyl-sn-glycerol 3-phosphate (13-methyl-tetradecanoyl, iso-C15)  (cytosol)
   Genes: UCE_RS15590

118. isotetradecanoyl-Diacylglycerol kinase, EC 2.7.1.107
   1,2-Diisotetradecanoyl-sn-glycerol + ATP → ADP + H+ + 1,2-diisotetradecanoyl-sn-glycerol 3-phosphate (12-methyl-tridecanoyl, iso-C14)  (cytosol)
   Genes: UCE_RS15590

119. Lysophospholipase L1 (2-acylglycerophosphoethanolamine, n-C12:0), EC 3.1.1.5
   1-Acyl-sn-glycero-3-phosphoethanolamine (n-C12:0) + H2O → laurate + sn-Glycero-3-phosphoethanolamine + H+  (cytosol)
   Genes: UCE_RS04535

120. Glycerophosphodiester phosphodiesterase (Glycerophosphoethanolamine), EC 3.1.4.46
   sn-Glycero-3-phosphoethanolamine + H2O → Ethanolamine + Glycerol 3-phosphate + H+  (cytosol)
   Genes: UCE_RS08035 or UCE_RS13170 or UCE_RS14440

121. Lysophospholipase L1 (2-acylglycerophosphoethanolamine, n-C14:0), EC 3.1.1.5
   1-Acyl-sn-glycero-3-phosphoethanolamine (n-C14:0) + H2O → sn-Glycero-3-phosphoethanolamine + H+ + tetradecanoate (n-C14:0)  (cytosol)
   Genes: UCE_RS04535

122. Lysophospholipase L1 (2-acylglycerophosphoethanolamine, n-C14:1), EC 3.1.1.5
   1-Acyl-sn-glycero-3-phosphoethanolamine (n-C14:1) + H2O → sn-Glycero-3-phosphoethanolamine + H+ + tetradecenoate (n-C14:1)  (cytosol)
   Genes: UCE_RS04535

123. Lysophospholipase L1 (2-acylglycerophosphoethanolamine, n-C16:0), EC 3.1.1.5
   1-Acyl-sn-glycero-3-phosphoethanolamine (n-C16:0) + H2O → sn-Glycero-3-phosphoethanolamine + H+ + Hexadecanoate (n-C16:0)  (cytosol)
   Genes: UCE_RS04535

124. Lysophospholipase L1 (2-acylglycerophosphoethanolamine, n-C16:1), EC 3.1.1.5
   1-Acyl-sn-glycero-3-phosphoethanolamine (n-C16:1) + H2O → sn-Glycero-3-phosphoethanolamine + H+ + Hexadecenoate (n-C16:1)  (cytosol)
   Genes: UCE_RS04535

125. Lysophospholipase L1 (2-acylglycerophosphoethanolamine, n-C18:0), EC 3.1.1.5
   1-Acyl-sn-glycero-3-phosphoethanolamine (n-C18:0) + H2O → sn-Glycero-3-phosphoethanolamine + H+ + octadecanoate (n-C18:0)  (cytosol)
   Genes: UCE_RS04535

126. Lysophospholipase L1 (2-acylglycerophosphoethanolamine, n-C18:1), EC 3.1.1.5
   1-Acyl-sn-glycero-3-phosphoethanolamine (n-C18:1) + H2O → sn-Glycero-3-phosphoethanolamine + H+ + octadecenoate (n-C18:1)  (cytosol)
   Genes: UCE_RS04535

127. Lysophospholipase L1 (2-acylglycerophosphoglycerol, n-C12:0), EC 3.1.1.5
   1-Acyl-sn-glycero-3-phosphoglycerol (n-C12:0) + H2O → laurate + Glycerophosphoglycerol + H+  (cytosol)
   Genes: UCE_RS04535

128. Glycerophosphodiester phosphodiesterase (Glycerophosphoglycerol), EC 3.1.4.46
   Glycerophosphoglycerol + H2O → Glycerol 3-phosphate + Glycerol + H+  (cytosol)
   Genes: UCE_RS14440 or UCE_RS08035 or UCE_RS13170

129. Lysophospholipase L1 (2-acylglycerophosphoglycerol, n-C14:0), EC 3.1.1.5
   1-Acyl-sn-glycero-3-phosphoglycerol (n-C14:0) + H2O → Glycerophosphoglycerol + H+ + tetradecanoate (n-C14:0)  (cytosol)
   Genes: UCE_RS04535

130. Lysophospholipase L1 (2-acylglycerophosphoglycerol, n-C14:1), EC 3.1.1.5
   1-Acyl-sn-glycero-3-phosphoglycerol (n-C14:1) + H2O → Glycerophosphoglycerol + H+ + tetradecenoate (n-C14:1)  (cytosol)
   Genes: UCE_RS04535

131. Lysophospholipase L1 (2-acylglycerophosphoglycerol, n-C16:0), EC 3.1.1.5
   1-Acyl-sn-glycero-3-phosphoglycerol (n-C16:0) + H2O → Glycerophosphoglycerol + H+ + Hexadecanoate (n-C16:0)  (cytosol)
   Genes: UCE_RS04535

132. Lysophospholipase L1 (2-acylglycerophosphoglycerol, n-C16:1), EC 3.1.1.5
   1-Acyl-sn-glycero-3-phosphoglycerol (n-C16:1) + H2O → Glycerophosphoglycerol + H+ + Hexadecenoate (n-C16:1)  (cytosol)
   Genes: UCE_RS04535

133. Lysophospholipase L1 (2-acylglycerophosphoglycerol, n-C18:0), EC 3.1.1.5
   1-Acyl-sn-glycero-3-phosphoglycerol (n-C18:0) + H2O → Glycerophosphoglycerol + H+ + octadecanoate (n-C18:0)  (cytosol)
   Genes: UCE_RS04535

134. Lysophospholipase L1 (2-acylglycerophosphoglycerol, n-C18:1), EC 3.1.1.5
   1-Acyl-sn-glycero-3-phosphoglycerol (n-C18:1) + H2O → Glycerophosphoglycerol + H+ + octadecenoate (n-C18:1)  (cytosol)
   Genes: UCE_RS04535

135. Lysophospholipase L2 (2-acylglycerophosphotidate, n-C12:0), EC 3.1.1.5
   2-dodecanoyl-sn-glycerol 3-phosphate + H2O → laurate + Glycerol 3-phosphate + 2 H+  (cytosol)
   Genes: UCE_RS04535

136. Lysophospholipase L2 (2-acylglycerophosphotidate, n-C14:0), EC 3.1.1.5
   2-tetradecanoyl-sn-glycerol 3-phosphate + H2O → Glycerol 3-phosphate + 2 H+ + tetradecanoate (n-C14:0)  (cytosol)
   Genes: UCE_RS04535

137. Lysophospholipase L2 (2-acylglycerophosphotidate, n-C14:1), EC 3.1.1.5
   2-tetradec-7-enoyl-sn-glycerol 3-phosphate + H2O → Glycerol 3-phosphate + 2 H+ + tetradecenoate (n-C14:1)  (cytosol)
   Genes: UCE_RS04535

138. Lysophospholipase L2 (2-acylglycerophosphotidate, n-C16:0), EC 3.1.1.5
   2-hexadecanoyl-sn-glycerol 3-phosphate + H2O → Glycerol 3-phosphate + 2 H+ + Hexadecanoate (n-C16:0)  (cytosol)
   Genes: UCE_RS04535

139. Lysophospholipase L2 (2-acylglycerophosphotidate, n-C16:1), EC 3.1.1.5
   2-hexadec-9-enoyl-sn-glycerol 3-phosphate + H2O → Glycerol 3-phosphate + 2 H+ + Hexadecenoate (n-C16:1)  (cytosol)
   Genes: UCE_RS04535

140. Lysophospholipase L2 (2-acylglycerophosphotidate, n-C18:0), EC 3.1.1.5
   2-octadecanoyl-sn-glycerol 3-phosphate + H2O → Glycerol 3-phosphate + 2 H+ + octadecanoate (n-C18:0)  (cytosol)
   Genes: UCE_RS04535

141. Lysophospholipase L2 (2-acylglycerophosphotidate, n-C18:1), EC 3.1.1.5
   2-octadec-11-enoyl-sn-glycerol 3-phosphate + H2O → Glycerol 3-phosphate + 2 H+ + octadecenoate (n-C18:1)  (cytosol)
   Genes: UCE_RS04535

142. Lysophospholipase L2 (2-acylglycerophosphoethanolamine, n-C12:0), EC 3.1.1.5
   2-Acyl-sn-glycero-3-phosphoethanolamine (n-C12:0) + H2O → laurate + sn-Glycero-3-phosphoethanolamine + H+  (cytosol)
   Genes: UCE_RS04535

143. Lysophospholipase L2 (2-acylglycerophosphoethanolamine, n-C14:0), EC 3.1.1.5
   2-Acyl-sn-glycero-3-phosphoethanolamine (n-C14:0) + H2O → sn-Glycero-3-phosphoethanolamine + H+ + tetradecanoate (n-C14:0)  (cytosol)
   Genes: UCE_RS04535

144. Lysophospholipase L2 (2-acylglycerophosphoethanolamine, n-C14:1), EC 3.1.1.5
   2-Acyl-sn-glycero-3-phosphoethanolamine (n-C14:1) + H2O → sn-Glycero-3-phosphoethanolamine + H+ + tetradecenoate (n-C14:1)  (cytosol)
   Genes: UCE_RS04535

145. Lysophospholipase L2 (2-acylglycerophosphoethanolamine, n-C16:0), EC 3.1.1.5
   2-Acyl-sn-glycero-3-phosphoethanolamine (n-C16:0) + H2O → sn-Glycero-3-phosphoethanolamine + H+ + Hexadecanoate (n-C16:0)  (cytosol)
   Genes: UCE_RS04535

146. Lysophospholipase L2 (2-acylglycerophosphoethanolamine, n-C16:1), EC 3.1.1.5
   2-Acyl-sn-glycero-3-phosphoethanolamine (n-C16:1) + H2O → sn-Glycero-3-phosphoethanolamine + H+ + Hexadecenoate (n-C16:1)  (cytosol)
   Genes: UCE_RS04535

147. Lysophospholipase L2 (2-acylglycerophosphoethanolamine, n-C18:0), EC 3.1.1.5
   2-Acyl-sn-glycero-3-phosphoethanolamine (n-C18:0) + H2O → sn-Glycero-3-phosphoethanolamine + H+ + octadecanoate (n-C18:0)  (cytosol)
   Genes: UCE_RS04535

148. Lysophospholipase L2 (2-acylglycerophosphoethanolamine, n-C18:1), EC 3.1.1.5
   2-Acyl-sn-glycero-3-phosphoethanolamine (n-C18:1) + H2O → sn-Glycero-3-phosphoethanolamine + H+ + octadecenoate (n-C18:1)  (cytosol)
   Genes: UCE_RS04535

149. Lysophospholipase L2 (2-acylglycerophosphoglycerol, n-C12:0), EC 3.1.1.5
   2-Acyl-sn-glycero-3-phosphoglycerol (n-C12:0) + H2O → laurate + Glycerophosphoglycerol + H+  (cytosol)
   Genes: UCE_RS04535

150. Lysophospholipase L2 (2-acylglycerophosphoglycerol, n-C14:0), EC 3.1.1.5
   2-Acyl-sn-glycero-3-phosphoglycerol (n-C14:0) + H2O → Glycerophosphoglycerol + H+ + tetradecanoate (n-C14:0)  (cytosol)
   Genes: UCE_RS04535

151. Lysophospholipase L2 (2-acylglycerophosphoglycerol, n-C14:1), EC 3.1.1.5
   2-Acyl-sn-glycero-3-phosphoglycerol (n-C14:1) + H2O → Glycerophosphoglycerol + H+ + tetradecenoate (n-C14:1)  (cytosol)
   Genes: UCE_RS04535

152. Lysophospholipase L2 (2-acylglycerophosphoglycerol, n-C16:0), EC 3.1.1.5
   2-Acyl-sn-glycero-3-phosphoglycerol (n-C16:0) + H2O → Glycerophosphoglycerol + H+ + Hexadecanoate (n-C16:0)  (cytosol)
   Genes: UCE_RS04535

153. Lysophospholipase L2 (2-acylglycerophosphoglycerol, n-C16:1), EC 3.1.1.5
   2-Acyl-sn-glycero-3-phosphoglycerol (n-C16:1) + H2O → Glycerophosphoglycerol + H+ + Hexadecenoate (n-C16:1)  (cytosol)
   Genes: UCE_RS04535

154. Lysophospholipase L2 (2-acylglycerophosphoglycerol, n-C18:0), EC 3.1.1.5
   2-Acyl-sn-glycero-3-phosphoglycerol (n-C18:0) + H2O → Glycerophosphoglycerol + H+ + octadecanoate (n-C18:0)  (cytosol)
   Genes: UCE_RS04535

155. Lysophospholipase L2 (2-acylglycerophosphoglycerol, n-C18:1), EC 3.1.1.5
   2-Acyl-sn-glycero-3-phosphoglycerol (n-C18:1) + H2O → Glycerophosphoglycerol + H+ + octadecenoate (n-C18:1)  (cytosol)
   Genes: UCE_RS04535

Genes: UCE_RS17950, UCE_RS17050, UCE_RS18430, UCE_RS11780, UCE_RS07330, UCE_RS15590, UCE_RS15995, UCE_RS19095, UCE_RS11935, UCE_RS10035, UCE_RS12435, UCE_RS13280, UCE_RS10925, UCE_RS19230, UCE_RS13285, UCE_RS14440, UCE_RS13170, UCE_RS08035, UCE_RS04535, UCE_RS19255